Path2Models BMID000000141031: Pyrimidine metabolism
Organism: Bacillus thuringiensis serovar chinensis CT-43
69 reactions and 60 genes.
The model assigns no subsystems; reactions are grouped by the KEGG pathway of their KEGG reaction, so a group may be only a fragment of its pathway. Arrows are two-way because the pipeline did not curate directions.

- UDP + ADP ⇌ ATP + UMP(2-) in the intracellular. ATP:UMP phosphotransferase (EC 2.7.4.14, 2.7.4.22, 2.7.4.25, 2.7.4.4), encoded by CT43_CH1673 or CT43_CH3824 or CT43_CH1424.
- uracil + 5-phosphoribosyl diphosphate ⇌ diphosphate(3-) + UMP(2-) in the intracellular. UMP:diphosphate phospho-alpha-D-ribosyltransferase (EC 2.4.2.9), encoded by CT43_CH3892 or CT43_CH5355.
- orotate + 5-phosphoribosyl diphosphate ⇌ diphosphate(3-) + orotidine 5'-phosphate(3-) in the intracellular. Orotidine-5'-phosphate:diphosphate phospho-alpha-D-ribosyl-transferase (EC 2.4.2.10), encoded by CT43_CH3883.
- H(+) + orotidine 5'-phosphate(3-) ⇌ CO(2) + UMP(2-) in the intracellular. orotidine-5'-phosphate carboxy-lyase (UMP-forming) (EC 4.1.1.23), encoded by CT43_CH3884.
- H(+) + ADP + UMP(2-) ⇌ uridine + ATP in the intracellular. ATP:uridine 5'-phosphotransferase (EC 2.7.1.48), encoded by CT43_CH2993 or CT43_CH3035 or CT43_CH4397.
- 2 H(+) + UDP + UMP(2-) ⇌ UTP (3-) + uridine in the intracellular. UTP:uridine 5'-phosphotransferase (EC 2.7.1.48), encoded by CT43_CH2993 or CT43_CH3035 or CT43_CH4397.
- H(+) + uridine + GTP ⇌ H(+) + GDP(2-) + UMP(2-) in the intracellular. GTP:uridine 5'-phosphotransferase (EC 2.7.1.48), encoded by CT43_CH2993 or CT43_CH3035 or CT43_CH4397.
- H(+) + cytidine + GTP ⇌ H(+) + GDP(2-) + CMP in the intracellular. GTP:cytidine 5'-phosphotransferase (EC 2.7.1.-, 2.7.1.48), encoded by CT43_CH2993 or CT43_CH3035 or CT43_CH4397.
- 2 H(+) + UMP(2-) + IDP ⇌ uridine + ITP(3-) in the intracellular. ITP:uridine 5'-phosphotransferase (EC 2.7.1.48), encoded by CT43_CH2993 or CT43_CH3035 or CT43_CH4397.
- 2 H(+) + CMP + IDP ⇌ cytidine + ITP(3-) in the intracellular. ITP:cytidine 5'-phosphotransferase (EC 2.7.1.48), encoded by CT43_CH2993 or CT43_CH3035 or CT43_CH4397.
- H(+) + CMP + ADP ⇌ ATP + cytidine in the intracellular. ATP:cytidine 5'-phosphotransferase (EC 2.7.1.-, 2.7.1.48, 2.7.1.76), encoded by CT43_CH2993 or CT43_CH3035 or CT43_CH4397.
- 2 H(+) + UDP + CMP ⇌ UTP (3-) + cytidine in the intracellular. UTP:cytidine 5'-phosphotransferase (EC 2.7.1.48), encoded by CT43_CH2993 or CT43_CH3035 or CT43_CH4397.
- H(+) + CMP + dADP ⇌ dATP + cytidine in the intracellular. dATP:cytidine 5'-phosphotransferase (EC 2.7.1.48), encoded by CT43_CH2993 or CT43_CH3035 or CT43_CH4397.
- 2 H(+) + CMP + dGDP ⇌ cytidine + dGTP(3-) in the intracellular. dGTP:cytidine 5'-phosphotransferase (EC 2.7.1.48), encoded by CT43_CH2993 or CT43_CH3035 or CT43_CH4397.
- 2 H(+) + dTDP + CMP ⇌ cytidine + dTTP(3-) in the intracellular. dTTP:cytidine 5'-phosphotransferase (EC 2.7.1.48), encoded by CT43_CH2993 or CT43_CH3035 or CT43_CH4397.
- 2 H(+) + CMP + dCDP ⇌ cytidine + dCTP(3-) in the intracellular. dCTP:cytidine 5'-phosphotransferase (EC 2.7.1.48), encoded by CT43_CH2993 or CT43_CH3035 or CT43_CH4397.
- 2 H(+) + CMP + dUDP ⇌ cytidine + dUTP(3-) in the intracellular. dUTP:cytidine 5'-phosphotransferase (EC 2.7.1.48), encoded by CT43_CH2993 or CT43_CH3035 or CT43_CH4397.
- H2O + CMP ⇌ cytidine + phosphate in the intracellular. Cytidine-5'-monophosphate phosphohydrolase (EC 3.1.3.1, 3.1.3.2, 3.1.3.5), encoded by CT43_CH3083 or CT43_CH4109.
- H(+) + H2O + cytidine ⇌ NH4(+) + uridine in the intracellular. Cytidine aminohydrolase (EC 3.5.4.5), encoded by CT43_CH1759 or CT43_CH4317.
- 2 H(+) + CTP(3-) + ADP + phosphate ⇌ UTP (3-) + NH4(+) + ATP in the intracellular. UTP:ammonia ligase (ADP-forming) (EC 6.3.4.2), encoded by CT43_CH5378.
- H(+) + H2O + dCMP(2-) ⇌ NH4(+) + dUMP in the intracellular. dCMP aminohydrolase (EC 3.5.4.12, 3.5.4.14), encoded by CT43_CH4343.
- dUDP + ADP ⇌ dUMP + ATP in the intracellular. ATP:dUMP phosphotransferase (EC 2.7.4.14, 2.7.4.22, 2.7.4.25, 2.7.4.4, 2.7.4.9, 2.7.4.-), encoded by CT43_CH0025.
- H(+) + dUMP + ADP ⇌ ATP + 2'-deoxyuridine in the intracellular. ATP:deoxyuridine 5'-phosphotransferase (EC 2.7.1.21, 2.7.1.76), encoded by CT43_CH5370.
- H(+) + H2O + 2'-deoxycytidine ⇌ NH4(+) + 2'-deoxyuridine in the intracellular. Deoxycytidine aminohydrolase (EC 3.5.4.14, 3.5.4.5), encoded by CT43_CH1759 or CT43_CH4317.
- 2'-deoxyuridine + phosphate ⇌ uracil + 2-deoxy-alpha-D-ribose 1-phosphate(2-) in the intracellular. deoxyuridine:orthophosphate 2-deoxy-D-ribosyltransferase (EC 2.4.2.1, 2.4.2.2, 2.4.2.23, 2.4.2.4), encoded by CT43_CH1391 or CT43_CH4094.
- (6R)-5,10-methylenetetrahydrofolate + dUMP ⇌ dTMP + dihydrofolate(2-) in the intracellular. 5,10-Methylenetetrahydrofolate:dUMP C-methyltransferase (EC 2.1.1.45), encoded by CT43_CH2156.
- dTDP + ADP ⇌ dTMP + ATP in the intracellular. ATP:dTMP phosphotransferase (EC 2.7.4.12, 2.7.4.9), encoded by CT43_CH0025.
- H2O + dTMP ⇌ thymidine + phosphate in the intracellular. Thymidylate 5'-phosphohydrolase (EC 3.1.3.35, 3.1.3.5), encoded by CT43_CH3083 or CT43_CH4109.
- H(+) + dTMP + ADP ⇌ ATP + thymidine in the intracellular. ATP:thymidine 5'-phosphotransferase (EC 2.7.1.21), encoded by CT43_CH5370.
- H2O + dUTP(3-) ⇌ H(+) + diphosphate(3-) + dUMP in the intracellular. dUTP nucleotidohydrolase (EC 3.6.1.19, 3.6.1.23), encoded by CT43_CH4512.
- diphosphate(3-) + A 3'-phosphopolynucleotide ⇌ UTP (3-) + A 3'-phosphopolynucleotide in the intracellular. UTP:RNA uridylyltransferase (EC 2.7.7.48, 2.7.7.52, 2.7.7.6), encoded by CT43_CH0099 or CT43_CH0100 or CT43_CH0135 or CT43_CH3870 or CT43_CH5379.
- UDP + A 3'-phosphopolynucleotide ⇌ A 3'-phosphopolynucleotide + phosphate in the intracellular. polyribonucleotide:phosphate uridylyltransferase (EC 2.7.7.8), encoded by CT43_CH3804.
- A 3'-phosphopolynucleotide + CTP(3-) ⇌ diphosphate(3-) + A 3'-phosphopolynucleotide in the intracellular. CTP:RNA cytidylyltransferase (DNA-directed) (EC 2.7.7.48, 2.7.7.6), encoded by CT43_CH0099 or CT43_CH0100 or CT43_CH0135 or CT43_CH3870 or CT43_CH5379.
- CDP + A 3'-phosphopolynucleotide ⇌ A 3'-phosphopolynucleotide + phosphate in the intracellular. polyribonucleotide:phosphate cytidylyltransferase (EC 2.7.7.8), encoded by CT43_CH3804.
- diphosphate(3-) + DNA ⇌ dCTP(3-) + DNA in the intracellular. Deoxycytidine triphosphate:DNA deoxynucleotidyltransferase (DNA-directed) (EC 2.7.7.7), encoded by CT43_CH0002 or CT43_CH0018 or CT43_CH0026 or CT43_CH1808 or CT43_CH2673 or CT43_CH3559 or CT43_CH3815 or CT43_CH4340 or CT43_CH4606 or CT43_CH4624 or CT43_P281156.
- 2 H(+) + dCDP + UMP(2-) ⇌ uridine + dCTP(3-) in the intracellular. dCTP:uridine 5'-phosphotransferase (EC 2.7.1.48), encoded by CT43_CH2993 or CT43_CH3035 or CT43_CH4397.
- thioredoxin + CTP(3-) ⇌ thioredoxin disulfide + H2O + dCTP(3-) in the intracellular. 2'-Deoxyuridine 5'-triphosphate:oxydized-thioredoxin 2'-oxidoreductase (EC 1.17.4.2), encoded by CT43_CH3550.
- H(+) + ATP + dCDP ⇌ dCTP(3-) + ADP in the intracellular. ATP:dCDP phosphotransferase (EC 2.7.4.6), encoded by CT43_CH1442.
- thioredoxin + UDP ⇌ thioredoxin disulfide + H2O + dUDP in the intracellular. 2'-Deoxyuridine 5'-diphosphate:oxidized-thioredoxin 2'-oxidoreductase (EC 1.17.4.1), encoded by CT43_CH1283 or CT43_CH1284.
- 2 H(+) + dUDP + UMP(2-) ⇌ uridine + dUTP(3-) in the intracellular. dUTP:uridine 5'-phosphotransferase (EC 2.7.1.48), encoded by CT43_CH2993 or CT43_CH3035 or CT43_CH4397.
- thioredoxin disulfide + H2O + dUTP(3-) ⇌ UTP (3-) + thioredoxin in the intracellular. 2'-Deoxyuridine 5'-triphosphate:oxydized-thioredoxin 2'-oxidoreductase (EC 1.17.4.2), encoded by CT43_CH3550.
- H(+) + thioredoxin disulfide + NADPH ⇌ thioredoxin + NADP(+) in the intracellular. NADPH:oxidized-thioredoxin oxidoreductase (EC 1.6.4.5, 1.8.1.9), encoded by CT43_CH0329 or CT43_CH1422 or CT43_CH4933 or CT43_CH5189.
- thioredoxin + CDP ⇌ thioredoxin disulfide + H2O + dCDP in the intracellular. 2'-Deoxycytidine diphosphate:oxidized-thioredoxin 2'-oxidoreductase (EC 1.17.4.1), encoded by CT43_CH1283 or CT43_CH1284.
- dCDP + ADP ⇌ dCMP(2-) + ATP in the intracellular. ATP:dCMP phosphotransferase (EC 2.7.4.14, 2.7.4.25, 2.7.4.-), encoded by CT43_CH1424.
- H(+) + dCMP(2-) + ADP ⇌ ATP + 2'-deoxycytidine in the intracellular. ATP:deoxycitidine 5'-phosphotransferase (EC 2.7.1.145, 2.7.1.21, 2.7.1.74, 2.7.1.76), encoded by CT43_CH0014.
- H2O + dCMP(2-) ⇌ 2'-deoxycytidine + phosphate in the intracellular. 2'-Deoxycytidine 5'-monophosphate phosphohydrolase (EC 3.1.3.-, 3.1.3.5), encoded by CT43_CH3083 or CT43_CH4109.
- H2O + dCDP ⇌ H(+) + dCMP(2-) + phosphate in the intracellular. dCDP nucleotidohydrolase (EC 3.6.1.12, 3.6.1.15, 3.6.1.19, 3.6.1.6, 3.6.1.9), encoded by CT43_CH1424.
- H(+) + UDP + ATP ⇌ UTP (3-) + ADP in the intracellular. ATP:UDP phosphotransferase (EC 2.7.4.6), encoded by CT43_CH1442.
- 2 H(+) + CTP(3-) + ADP + L-glutamate + phosphate ⇌ UTP (3-) + H2O + ATP + L-glutamine zwitterion in the intracellular. UTP:L-glutamine amido-ligase (ADP-forming) (EC 6.3.4.2), encoded by CT43_CH5378.
- H2O + 2 ATP + L-glutamine zwitterion + bicarbonate ⇌ 2 H(+) + carbamoyl phosphate(2-) + 2 ADP + L-glutamate + phosphate in the intracellular. hydrogen-carbonate:L-glutamine amido-ligase (ADP-forming, carbamate-phosphorylating) (EC 6.3.5.5), encoded by CT43_CH3887 or CT43_CH3888.
- H(+) + N-carbamoyl-L-aspartate(2-) + phosphate ⇌ carbamoyl phosphate(2-) + L-aspartate(1-) in the intracellular. carbamoyl-phosphate:L-aspartate carbamoyltransferase (EC 2.1.3.2), encoded by CT43_CH3890.
- H(+) + diphosphate(3-) + UMP(2-) ⇌ UTP (3-) + H2O in the intracellular. Uridine triphosphate pyrophosphohydrolase (EC 3.1.3.31, 3.1.4.1, 3.6.1.19, 3.6.1.23, 3.6.1.8, 3.6.1.9), encoded by CT43_CH4512.
- H(+) + ATP + dUDP ⇌ dUTP(3-) + ADP in the intracellular. ATP:dUDP phosphotransferase (EC 2.7.4.6), encoded by CT43_CH1442.
- H(+) + dADP + UMP(2-) ⇌ dATP + uridine in the intracellular. dATP:uridine 5'-phosphotransferase (EC 2.7.1.48), encoded by CT43_CH2993 or CT43_CH3035 or CT43_CH4397.
- 2 H(+) + dGDP + UMP(2-) ⇌ uridine + dGTP(3-) in the intracellular. dGTP:uridine 5'-phosphotransferase (EC 2.7.1.48), encoded by CT43_CH2993 or CT43_CH3035 or CT43_CH4397.
- 2 H(+) + dTDP + UMP(2-) ⇌ uridine + dTTP(3-) in the intracellular. dTTP:uridine 5'-phosphotransferase (EC 2.7.1.48), encoded by CT43_CH2993 or CT43_CH3035 or CT43_CH4397.
- diphosphate(3-) + DNA ⇌ dTTP(3-) + DNA in the intracellular. deoxythymidine triphosphate:DNA deoxynucleotidyltransferase (DNA-directed) (EC 2.7.7.7), encoded by CT43_CH0002 or CT43_CH0018 or CT43_CH0026 or CT43_CH1808 or CT43_CH2673 or CT43_CH3559 or CT43_CH3815 or CT43_CH4340 or CT43_CH4606 or CT43_CH4624 or CT43_P281156.
- H(+) + dTDP + ATP ⇌ dTTP(3-) + ADP in the intracellular. ATP:dTDP phosphotransferase (EC 2.7.4.6), encoded by CT43_CH1442.
- H2O + UMP(2-) ⇌ uridine + phosphate in the intracellular. Uridine 5'-monophosphate phosphohydrolase (EC 3.1.3.1, 3.1.3.2, 3.1.3.25, 3.1.3.31, 3.1.3.5, 3.1.4.16), encoded by CT43_CH3083 or CT43_CH4109.
- cytidine + phosphate ⇌ alpha-D-ribose 1-phosphate(2-) + cytosine in the intracellular. Cytidine:orthophosphate alpha-D-ribosyltransferase (EC 2.4.2.2), encoded by CT43_CH1758 or CT43_CH4093.
- H2O + cytidine ⇌ beta-D-ribose + cytosine in the intracellular. Cytidine ribohydrolase (EC 3.2.2.1, 3.2.2.3, 3.2.2.8), encoded by CT43_CH1758 or CT43_CH4093.
- orotate + succinate(2-) ⇌ (S)-dihydroorotate + fumarate(2-) in the intracellular. (S)-dihydroorotate:fumarate oxidoreductase (EC 1.3.98.1), encoded by CT43_CH3885.
- H2O + (S)-dihydroorotate ⇌ H(+) + N-carbamoyl-L-aspartate(2-) in the intracellular. (S)-dihydroorotate amidohydrolase (EC 3.5.2.3), encoded by CT43_CH3889 or CT43_CH4872.
- orotate + a quinol ⇌ a quinone + (S)-dihydroorotate in the intracellular. (S)-dihydroorotate:quinone oxidoreductase (EC 1.3.5.2), encoded by CT43_CH3885.
- H(+) + NADH(2-) + orotate ⇌ (S)-dihydroorotate + NAD(+) in the intracellular. (S)-dihydroorotate:NAD+ oxidoreductase (EC 1.3.1.14, 1.3.3.2, 1.3.99.11), encoded by CT43_CH3885.
- H(+) + CDP + ATP ⇌ CTP(3-) + ADP in the intracellular. ATP:CDP phosphotransferase (EC 2.7.4.3, 2.7.4.6), encoded by CT43_CH1442.
- CDP + ADP ⇌ ATP + CMP in the intracellular. ATP:CMP phosphotransferase (EC 2.7.4.14, 2.7.4.25, 2.7.4.3), encoded by CT43_CH1424.
- H2O + 2',3'-cyclic UMP ⇌ H(+) + 3'-UMP in the intracellular. 2',3'-Cyclic UMP 3'-nucleotidohydrolase (EC 3.1.4.16), encoded by CT43_CH2721 or CT43_CH3632 or CT43_CH3634 or CT43_CH4130.
- H2O + 2',3'-cyclic CMP ⇌ H(+) + 3'-CMP in the intracellular. 2',3'-Cyclic CMP 3'-nucleotidohydrolase (EC 3.1.4.16), encoded by CT43_CH2721 or CT43_CH3632 or CT43_CH3634 or CT43_CH4130.

Genes: CT43_CH1283, CT43_CH1284, CT43_CH1673, CT43_CH3824, CT43_CH1424, CT43_CH3887, CT43_CH3888, CT43_CH3890, CT43_CH3889, CT43_CH4872, CT43_CH3885, CT43_CH3883, CT43_CH3804, CT43_CH0099, CT43_CH0100, CT43_CH0135, CT43_CH3870, CT43_CH5379, CT43_CH1442, CT43_CH5378, CT43_CH3892, CT43_CH5355, CT43_CH2993, CT43_CH3035, CT43_CH4397, CT43_CH3083, CT43_CH4109, CT43_CH1759, CT43_CH4317, CT43_CH1758, CT43_CH4093, CT43_CH0329, CT43_CH1422, CT43_CH4933, CT43_CH5189, CT43_CH3550, CT43_CH0002, CT43_CH0018, CT43_CH0026, CT43_CH1808, CT43_CH2673, CT43_CH3559, CT43_CH3815, CT43_CH4340, CT43_CH4606, CT43_CH4624, CT43_P281156, CT43_CH0014, CT43_CH4343, CT43_CH0025, CT43_CH5370, CT43_CH1391, CT43_CH4094, CT43_CH2156, CT43_CH3884, CT43_CH2721, CT43_CH3632, CT43_CH3634, CT43_CH4130, CT43_CH4512